Maltose transporter in Arabidopsis thaliana
Subsystem of Model Exported from COBRA Toolbox (LucianaMartins26/DielModels), a genome-scale metabolic model of Arabidopsis thaliana. It holds 2 reactions and 1 gene.

reaction | equation | compartment | EC | gene rule | PMID
TCP16: maltose transmembrane transporter activity, starch catabolic process, chloroplast inner membrane | Maltose_p [unknownCompartment6] ⇌ Maltose_c [unknownCompartment3] | several | - | RCP1 [AT5G17520] | -
Boundary reactions, unknownCompartment3, closed by default: Maltose_c.